Porphyrin and chlorophyll metabolism in Staphylococcus aureus subsp. aureus T0131
Subsystem of Path2Models BMID000000142623, a genome-scale metabolic model of Staphylococcus aureus subsp. aureus T0131. It holds 20 reactions and 17 genes.
The model assigns no subsystems; reactions are grouped by the KEGG pathway of their KEGG reaction, so a group may be only a fragment of its pathway. Arrows are two-way because the pipeline did not curate directions.

1. protoheme IX farnesyltransferase (MNXR55622_i), EC 2.5.1.-
   H2O + heme b + Farnesyl diphosphate ⇌ diphosphate(3-) + ferroheme o  (intracellular)
   Genes: SAT0131_01155
   KEGG R07411

2. R07412 (MNXR2936_i)
   ferroheme o ⇌ heme a  (intracellular)
   Genes: SAT0131_01154
   KEGG R07412

3. L-glutamate:tRNA(Glu) ligase (AMP-forming) (MNXR48752_i), EC 6.1.1.17, 6.1.1.24
   ATP + L-glutamate + tRNA(Glu) ⇌ diphosphate(3-) + AMP + L-glutamyl-tRNA(Glu)  (intracellular)
   Genes: SAT0131_00580
   KEGG R05578

4. L-glutamate-semialdehyde: NADP+ oxidoreductase(L-glutamyl-tRNA(Glu)-forming) (MNXR48203_i), EC 1.2.1.70
   H(+) + NADPH + L-glutamyl-tRNA(Glu) ⇌ (S)-4-amino-5-oxopentanoic acid zwitterion + NADP(+) + tRNA(Glu)  (intracellular)
   Genes: SAT0131_01774
   KEGG R04109

5. (S)-4-Amino-5-oxopentanoate 4,5-aminomutase (MNXR2422_i), EC 5.4.3.8
   5-aminolevulinate ⇌ (S)-4-amino-5-oxopentanoic acid zwitterion  (intracellular)
   Genes: SAT0131_01768 or SAT0131_01986
   KEGG R02272

6. protoheme ferro-lyase (protoporphyrin-forming) (MNXR55401_i), EC 4.99.1.1
   2 H(+) + heme b ⇌ Fe(2+) + Protoporphyrin  (intracellular)
   Genes: SAT0131_01952
   KEGG R00310

7. Fe(II):oxygen oxidoreductase (MNXR2250_i), EC 1.16.3.1
   4 H(+) + 4 Fe(2+) + dioxygen ⇌ 4 Fe(3+) + 2 H2O  (intracellular)
   Genes: SAT0131_02018
   KEGG R00078

8. Hemoglobin:oxygen oxidoreductase (alpha-methylene-oxydizing, hydroxylating) (MNXR59514_i), EC 1.14.99.3
   Fe(3+) + 3 H2O + carbon monoxide(1+) + biliverdin(2-) + FAD + globin ⇌ FADH2 + 3 dioxygen + hemoglobin  (intracellular)
   Genes: SAT0131_01176
   KEGG R03683

9. protoporphyrinogen-IX:oxygen oxidoreductase (MNXR56673_i), EC 1.3.3.4
   3 hydrogen peroxide + Protoporphyrin ⇌ protoporphyrinogen(2-) + 3 dioxygen  (intracellular)
   Genes: SAT0131_01951
   KEGG R03222

10. Coproporphyrinogen:oxygen oxidoreductase(decarboxylating) (MNXR1272_i), EC 1.3.3.3
   2 H(+) + dioxygen + coproporphyrinogen III(4-) ⇌ 2 CO(2) + 2 H2O + protoporphyrinogen(2-)  (intracellular)
   Genes: SAT0131_01679
   KEGG R03220

11. coproporphyrinogen-III:S-adenosyl-L-methionine oxidoreductase(decarboxylating) (MNXR1273_i), EC 1.3.99.22
   2 CO(2) + 2 5'-deoxyadenosine + protoporphyrinogen(2-) + 2 L-methionine zwitterion ⇌ 2 S-adenosyl-L-methionine + coproporphyrinogen III(4-)  (intracellular)
   Genes: SAT0131_01679
   KEGG R06895

12. S-adenosyl-L-methionine:uroporphyrin-III C-methyltransferase (MNXR32574_i), EC 2.1.1.107
   H(+) + 2 S-adenosyl-L-homocysteine + dihydrosirohydrochlorin ⇌ 2 S-adenosyl-L-methionine + uroporphyrinogen III(8-)  (intracellular)
   Genes: SAT0131_02589
   KEGG R03194

13. Uroporphyrinogen-III carboxy-lyase (MNXR5288_i), EC 4.1.1.37
   4 H(+) + uroporphyrinogen III(8-) ⇌ 4 CO(2) + coproporphyrinogen III(4-)  (intracellular)
   Genes: SAT0131_01953
   KEGG R03197

14. Uroporphyrinogen I carboxy-lyase (MNXR5289_i), EC 4.1.1.37
   4 H(+) + uroporphyrinogen I ⇌ 4 CO(2) + coproporphyrinogen I  (intracellular)
   Genes: SAT0131_01953
   KEGG R04972

15. Hydroxymethylbilane hydro-lyase(cyclizing) (MNXR5287_i), EC 4.2.1.75
   H2O + uroporphyrinogen III(8-) ⇌ preuroporphyrinogen(8-)  (intracellular)
   Genes: SAT0131_01770
   KEGG R03165

16. porphobilinogen:(4-[2-carboxyethyl]-3-[carboxymethyl]pyrrol-2-yl)methyltransferase (hydrolysing) (MNXR2980_i), EC 2.5.1.61, 4.2.1.24, 4.3.1.8
   H2O + 4 porphobilinogen(1-) ⇌ 4 NH4(+) + preuroporphyrinogen(8-)  (intracellular)
   Genes: SAT0131_01771
   KEGG R00084

17. protoporphyrinogen IX:menaquinone oxidoreductase (MNXR61165_i), EC 1.3.5.3
   Protoporphyrin + 3 Menaquinol ⇌ protoporphyrinogen(2-) + 3 Menaquinone  (intracellular)
   Genes: SAT0131_01951
   KEGG R09489

18. S-Adenosyl-L-methionine:uroporphyrin-III C-methyltransferase (MNXR55914_i), EC 4.99.1.4
   H(+) + 2 H(+) + siroheme ⇌ Fe(2+) + sirohydrochlorin  (intracellular)
   Genes: SAT0131_02854
   KEGG R02864

19. S-Adenosyl-L-methionine:uroporphyrin-III C-methyltransferase (MNXR32398_i), EC 1.3.1.76, 2.1.1.107
   H(+) + NADH(2-) + sirohydrochlorin ⇌ NAD(+) + dihydrosirohydrochlorin  (intracellular)
   Genes: SAT0131_02854
   KEGG R03947

20. 5-aminolevulinate hydro-lyase (adding 5-aminolevulinate and cyclizing; porphobilinogen-forming) (MNXR4380_i), EC 4.2.1.24
   H(+) + 2 H2O + porphobilinogen(1-) ⇌ 2 5-aminolevulinate  (intracellular)
   Genes: SAT0131_01769
   KEGG R00036

Genes: SAT0131_01679, SAT0131_01155, SAT0131_01952, SAT0131_02018, SAT0131_01951, SAT0131_01953, SAT0131_01770, SAT0131_02589, SAT0131_01771, SAT0131_01769, SAT0131_01768, SAT0131_01986, SAT0131_01774, SAT0131_02854, SAT0131_01154, SAT0131_01176, SAT0131_00580